Aminoacyl-tRNA biosynthesis - Vibrio sp. D3
KEGG pathway vii00970
Organism: Vibrio sp. D3 (Prokaryotes > Bacteria > other Gammaproteobacteria > Vibrio)
Genes are placed on KEGG's reference pathway by orthology. The organism may not use every step.
Only part of this genome's gene assignments is listed here.
Class: Genetic Information Processing > Translation

Reactions
  L-Tyrosine => L-Tyrosyl-tRNA(Tyr). ATP + L-Tyrosine + tRNA(Tyr) <=> AMP + Diphosphate + L-Tyrosyl-tRNA(Tyr) (R02918, EC 6.1.1.1). Catalysed by tyrosyl-tRNA synthetase: tyrS (ACHFJ9_03485), tyrS (ACHFJ9_19760).
  L-Arginine => L-Arginyl-tRNA(Arg). ATP + L-Arginine + tRNA(Arg) <=> AMP + Diphosphate + L-Arginyl-tRNA(Arg) (R03646, EC 6.1.1.19). Catalysed by arginyl-tRNA synthetase: argS (ACHFJ9_12350).
  L-Asparagine => L-Asparaginyl-tRNA(Asn). ATP + L-Asparagine + tRNA(Asn) <=> AMP + Diphosphate + L-Asparaginyl-tRNA(Asn) (R03648, EC 6.1.1.22). Catalysed by asparaginyl-tRNA synthetase: asnS (ACHFJ9_16990).
  L-Cysteine => L-Cysteinyl-tRNA(Cys). ATP + L-Cysteine + tRNA(Cys) <=> AMP + Diphosphate + L-Cysteinyl-tRNA(Cys) (R03650, EC 6.1.1.16). Catalysed by cysteinyl-tRNA synthetase: cysS (ACHFJ9_13700).
  L-Glutamine => Glutaminyl-tRNA. ATP + L-Glutamine + tRNA(Gln) <=> AMP + Diphosphate + Glutaminyl-tRNA (R03652, EC 6.1.1.18). Catalysed by glutaminyl-tRNA synthetase: glnS (ACHFJ9_12215).
  Glycine => Glycyl-tRNA(Gly). ATP + Glycine + tRNA(Gly) <=> AMP + Diphosphate + Glycyl-tRNA(Gly) (R03654, EC 6.1.1.14). Catalysed by glycyl-tRNA synthetase alpha chain: glyQ (ACHFJ9_08095); glycyl-tRNA synthetase beta chain: glyS (ACHFJ9_08090).
  L-Histidine => L-Histidyl-tRNA(His). ATP + L-Histidine + tRNA(His) <=> AMP + Diphosphate + L-Histidyl-tRNA(His) (R03655, EC 6.1.1.21). Catalysed by histidyl-tRNA synthetase: hisS (ACHFJ9_10970).
  L-Isoleucine => L-Isoleucyl-tRNA(Ile). ATP + L-Isoleucine + tRNA(Ile) <=> AMP + Diphosphate + L-Isoleucyl-tRNA(Ile) (R03656, EC 6.1.1.5). Catalysed by isoleucyl-tRNA synthetase: ileS (ACHFJ9_10575).
  L-Leucine => L-Leucyl-tRNA. ATP + L-Leucine + tRNA(Leu) <=> AMP + Diphosphate + L-Leucyl-tRNA (R03657, EC 6.1.1.4). Catalysed by leucyl-tRNA synthetase: leuS (ACHFJ9_11645).
  L-Lysine => L-Lysyl-tRNA. ATP + L-Lysine + tRNA(Lys) <=> AMP + Diphosphate + L-Lysyl-tRNA (R03658, EC 6.1.1.6). Catalysed by lysyl-tRNA synthetase, class II: lysS (ACHFJ9_10485).
  L-Methionyl-tRNA + 10-Formyltetrahydrofolate <=> Tetrahydrofolate + N-Formylmethionyl-tRNA (R03940, EC 2.1.2.9). Catalysed by methionyl-tRNA formyltransferase: fmt (ACHFJ9_22920).
  L-Phenylalanine => L-Phenylalanyl-tRNA(Phe). ATP + L-Phenylalanine + tRNA(Phe) <=> AMP + Diphosphate + L-Phenylalanyl-tRNA(Phe) (R03660, EC 6.1.1.20). Catalysed by phenylalanyl-tRNA synthetase alpha chain: pheS (ACHFJ9_14335); phenylalanyl-tRNA synthetase beta chain: pheT (ACHFJ9_14340).
  L-Serine => L-Seryl-tRNA(Ser). ATP + L-Serine + tRNA(Ser) <=> AMP + Diphosphate + L-Seryl-tRNA(Ser) (R03662, EC 6.1.1.11). Catalysed by seryl-tRNA synthetase: serS (ACHFJ9_13505).
  L-Threonine => L-Threonyl-tRNA(Thr). ATP + L-Threonine + tRNA(Thr) <=> AMP + Diphosphate + L-Threonyl-tRNA(Thr) (R03663, EC 6.1.1.3). Catalysed by threonyl-tRNA synthetase: thrS (ACHFJ9_14285).
  L-Tryptophan => L-Tryptophanyl-tRNA(Trp). ATP + L-Tryptophan + tRNA(Trp) <=> AMP + Diphosphate + L-Tryptophanyl-tRNA(Trp) (R03664, EC 6.1.1.2). Catalysed by tryptophanyl-tRNA synthetase: trpS (ACHFJ9_13435), trpS (ACHFJ9_21660).
  L-Aspartate => L-Aspartyl-tRNA(Asp). tRNA(Asp) + L-Aspartate + ATP <=> L-Aspartyl-tRNA(Asp) + Diphosphate + AMP (R05577, EC 6.1.1.12). Catalysed by aspartyl-tRNA synthetase: aspS (ACHFJ9_13285).
  L-Glutamate => L-Glutamyl-tRNA(Glu). tRNA(Glu) + L-Glutamate + ATP <=> L-Glutamyl-tRNA(Glu) + Diphosphate + AMP (R05578, EC 6.1.1.17). Catalysed by glutamyl-tRNA synthetase: gltX (ACHFJ9_11910).
  L-Serine => L-Seryl-tRNA(Sec). ATP + L-Serine + tRNA(Sec) <=> AMP + Diphosphate + L-Seryl-tRNA(Sec) (R08218, EC 6.1.1.11). Catalysed by seryl-tRNA synthetase: serS.

Other genes on the map
  ACHFJ9_22100: tRNA-Asp [K14221]
  ACHFJ9_00585: tRNA-Cys [K14222]
  ACHFJ9_12800: tRNA-Tyr [K14236]
